Tyrosine metabolism in Beutenbergia cavernae (strain ATCC BAA-8 / DSM 12333 / NBRC 16432)
Subsystem of Path2Models BMID000000141487, a genome-scale metabolic model of Beutenbergia cavernae (strain ATCC BAA-8 / DSM 12333 / NBRC 16432). It holds 13 reactions and 15 genes.
The model assigns no subsystems; reactions are grouped by the KEGG pathway of their KEGG reaction, so a group may be only a fragment of its pathway. Arrows are two-way because the pipeline did not curate directions.

1. Succinate-semialdehyde:NADP+ oxidoreductase (MNXR4910_i), EC 1.2.1.16, 1.2.1.79
   2 H(+) + succinate(2-) + NADPH <-> 4-oxobutanoate + H2O + NADP(+)  (intracellular)
   Genes: Bcav_0735 or Bcav_1896 or MetaCyc_GI1Z_1922_MONOMER or MetaCyc_GI1Z_745_MONOMER
   KEGG R00714

2. 5-carboxymethyl-2-hydroxymuconic-semialdehyde:NADP+ oxidoreductase (MNXR59642_i), EC 1.1.1.312, 1.2.1.45
   H(+) + H(+) + (3E)-5-oxopent-3-ene-1,2,5-tricarboxylate + NADPH <-> 5-Carboxymethyl-2-hydroxymuconic semialdehyde + H2O + NADP(+)  (intracellular)
   Genes: Bcav_0867
   KEGG R04419

3. 5-carboxymethyl-2-hydroxymuconic-semialdehyde:NAD+ oxidoreductase (MNXR56603_i), EC 1.1.1.312, 1.2.1.45, 1.2.1.60
   2 H(+) + NADH(2-) + (3E)-5-oxopent-3-ene-1,2,5-tricarboxylate <-> 5-Carboxymethyl-2-hydroxymuconic semialdehyde + H2O + NAD(+)  (intracellular)
   Genes: Bcav_0867 or MetaCyc_GI1Z_878_MONOMER
   KEGG R04418

4. 3,4-Dihydroxyphenylacetate:oxygen 2,3-oxidoreductase (decyclizing) (MNXR56777_i), EC 1.13.11.15
   H(+) + 5-Carboxymethyl-2-hydroxymuconic semialdehyde <-> dioxygen + (3,4-dihydroxyphenyl)acetate  (intracellular)
   Genes: MetaCyc_GI1Z_877_MONOMER
   KEGG R03303

5. 4-hydroxyphenylacetate,NADH:oxygen oxidoreductase (3-hydroxylating) (MNXR10295_i), EC 1.14.14.9
   H2O + (3,4-dihydroxyphenyl)acetate + NAD(+) <-> H(+) + NADH(2-) + dioxygen + 4-hydroxyphenylacetate  (intracellular)
   Genes: Bcav_0870
   KEGG R02698

6. Succinate-semialdehyde:NAD+ oxidoreductase (MNXR4909_i), EC 1.2.1.16, 1.2.1.24
   2 H(+) + NADH(2-) + succinate(2-) <-> 4-oxobutanoate + H2O + NAD(+)  (intracellular)
   Genes: Bcav_0735 or Bcav_1896 or MetaCyc_GI1Z_745_MONOMER
   KEGG R00713

7. 3,4-dihydroxyphenylethyleneglycol:NAD+ oxidoreductase (MNXR111_i), EC 1.1.1.1
   3,4-dihydroxyphenylethyleneglycol + NAD(+) <-> H(+) + NADH(2-) + 3,4-dihydroxymandelaldehyde  (intracellular)
   Genes: Bcav_3663
   KEGG R04880

8. 3-Hydroxyphenylacetate,NADH:oxygen oxidoreductase (3-hydroxylating) (MNXR15304_i), EC 1.14.14.9
   H2O + (3,4-dihydroxyphenyl)acetate + NAD(+) <-> H(+) + NADH(2-) + 3-hydroxyphenylacetate + dioxygen  (intracellular)
   Genes: Bcav_0870
   KEGG R03299

9. L-Tyrosine:oxygen oxidoreductase (deaminating) (MNXR14134_i), EC 1.4.3.2
   H(+) + H2O + dioxygen + L-tyrosine zwitterion <-> H(+) + NH4(+) + 3-(4-hydroxyphenyl)pyruvate + hydrogen peroxide  (intracellular)
   Genes: Bcav_2393 or Bcav_3969
   KEGG R00729

10. L-tyrosine:2-oxoglutarate aminotransferase (MNXR32524_i), EC 2.6.1.1, 2.6.1.5, 2.6.1.57, 2.6.1.9
   2-oxoglutarate + L-tyrosine zwitterion <-> 3-(4-hydroxyphenyl)pyruvate + L-glutamate  (intracellular)
   Genes: Bcav_2393 or Bcav_3969 or MetaCyc_GI1Z_4267_MONOMER
   KEGG R00734

11. L-tyrosine:pyruvate aminotransferase (MNXR18726_i), EC 2.6.1.58
   pyruvate + L-tyrosine zwitterion <-> 3-(4-hydroxyphenyl)pyruvate + L-alanine zwitterion  (intracellular)
   Genes: Bcav_2393 or Bcav_3969
   KEGG R09254

12. R03943 (MNXR41372_i), EC 2.1.1.-
   H(+) + S-adenosyl-L-homocysteine + Hordenine <-> S-adenosyl-L-methionine + N-methyltyraminium  (intracellular)
   Genes: Bcav_2308
   KEGG R03943

13. 4-fumarylacetoacetate fumarylhydrolase (MNXR2339_i), EC 3.7.1.2
   H2O + 4-fumarylacetoacetate(2-) <-> H(+) + acetoacetate + fumarate(2-)  (intracellular)
   Genes: MetaCyc_GI1Z_317_MONOMER or MetaCyc_GI1Z_3492_MONOMER
   KEGG R01364

Genes: Bcav_0735, Bcav_1896, MetaCyc_GI1Z_745_MONOMER, MetaCyc_GI1Z_1922_MONOMER, Bcav_3663, Bcav_0870, Bcav_0867, MetaCyc_GI1Z_878_MONOMER, Bcav_2393, Bcav_3969, MetaCyc_GI1Z_4267_MONOMER, Bcav_2308, MetaCyc_GI1Z_317_MONOMER, MetaCyc_GI1Z_3492_MONOMER, MetaCyc_GI1Z_877_MONOMER